gluconeogenesis II (Methanobacterium thermoautotrophicum) in an organism or community that the file does not name
Subsystem of output_orthofinder_from_HS (PaulineGHG/aucomana), a genome-scale metabolic model of an organism or community that the file does not name. It holds 9 reactions and 13 genes.

- 2-phospho-D-glycerate <=> H2O + phosphoenolpyruvate in the cytosol. phosphopyruvate hydratase, encoded by LF82_0562.
- phosphoenolpyruvate + hydrogencarbonate => phosphate + oxaloacetate in the cytosol. phosphoenolpyruvate carboxylase, encoded by LF82_1696.
- H+ + phosphoenolpyruvate + ADP => pyruvate + ATP in the cytosol. pyruvate kinase I, encoded by (LF82_1789) or (LF82_1790).
- H2O + ATP + pyruvate <=> 2 H+ + phosphate + phosphoenolpyruvate + AMP in the cytosol. phosphoenolpyruvate synthase, encoded by LF82_1709.
- 2-phospho-D-glycerate <=> 3-phospho-D-glycerate in the cytosol. 2,3-bisphosphoglycerate-dependent phosphoglycerate mutase, encoded by (LF82_0917) or (LF82_0916).
- β-D-fructose 1,6-bisphosphate <=> glycerone phosphate + D-glyceraldehyde 3-phosphate in the cytosol. fructose-bisphosphate aldolase, class II family, encoded by (LF82_0623) or (LF82_0624) or (LF82_2895).
- D-glyceraldehyde 3-phosphate <=> glycerone phosphate in the cytosol. triosephosphate isomerase, encoded by LF82_2292.
- D-glucopyranose 6-phosphate <=> β-D-fructofuranose 6-phosphate in the cytosol. glucose-6-phosphate isomerase, encoded by LF82_1629.
- hydrogencarbonate + H+ <=> CO2 + H2O in the cytosol. carbonic anhydrase, encoded by LF82_0264.

Genes: LF82_0562, LF82_0917, LF82_0916, LF82_0623, LF82_0624, LF82_2895, LF82_1696, LF82_1789, LF82_1790, LF82_1709, LF82_1629, LF82_0264, LF82_2292